Nicotine degradation in Salmonella enterica subsp enterica serovar Typhimurium str STm2
Subsystem of AGORA2 Salmonella enterica subsp enterica serovar Typhimurium str STm2, a genome-scale metabolic model of Salmonella enterica subsp enterica serovar Typhimurium str STm2, version 2.01. It holds 3 reactions and 4 genes.

reaction | equation | compartment | EC | gene rule | PMID
2,6-dihydroxypseudooxynicotine hydrolase | 2,6-Dihydroxypseudooxynicotine + H2O <=> 2,6-Dihydroxypyridine + 4-Methylaminobutyrate + H+ | cytosol | - | B572_RS09205 or WP_001098914.1 | -
2,3-Dimethylmalate pyruvate-lyase | 2,3-Dimethylmalate <=> Propionate + Pyruvate | cytosol | - | WP_000640013.1 | -
Methylitaconate delta2-delta3-isomerase | Methylitaconate <=> 2,3-Dimethylmaleate | cytosol | - | WP_000151582.1 | -